Biosynthesis of secondary metabolites - Tympanuchus pallidicinctus (lesser prairie-chicken) (part 1 of 2)
KEGG pathway tpai01110
Organism: Tympanuchus pallidicinctus (lesser prairie-chicken) (Eukaryotes > Animals > Birds > Galliformes)
Projected from a reference pathway through KEGG orthologs, so not all of it need apply to this organism.
Class: Pathway map

## C5 isoprenoid biosynthesis, mevalonate pathway (module M00095, complete in this genome)
(1) Acetyl-CoA <=> Acetoacetyl-CoA. 2 Acetyl-CoA <=> CoA + Acetoacetyl-CoA (R00238, EC 2.3.1.16, 2.3.1.9). Catalysed by acetyl-CoA C-acetyltransferase: ACAT1 (128074792), ACAT2 (128076590); acetyl-CoA acyltransferase 2: ACAA2 (128074326); acetyl-CoA acyltransferase: HADHB (128085408); acetyl-CoA acyltransferase 1: ACAA1 (128087325).
(2) Acetoacetyl-CoA + Acetyl-CoA <=> (S)-3-Hydroxy-3-methylglutaryl-CoA. (S)-3-Hydroxy-3-methylglutaryl-CoA + CoA <=> Acetyl-CoA + H2O + Acetoacetyl-CoA (R01978, EC 2.3.3.10). Catalysed by hydroxymethylglutaryl-CoA synthase: HMGCS2 (128072251), HMGCS1 (128074477).
(3) (S)-3-Hydroxy-3-methylglutaryl-CoA <=> (R)-Mevalonate. (R)-Mevalonate + CoA + 2 NADP+ <=> (S)-3-Hydroxy-3-methylglutaryl-CoA + 2 NADPH + 2 H+ (R02082, EC 1.1.1.34). Catalysed by hydroxymethylglutaryl-CoA reductase (NADPH): HMGCR (128089730).
(4) (R)-Mevalonate <=> (R)-5-Phosphomevalonate. ATP + (R)-Mevalonate <=> ADP + (R)-5-Phosphomevalonate (R02245, EC 2.7.1.36). Catalysed by mevalonate kinase: MVK (128084767).
(5) (R)-5-Phosphomevalonate <=> (R)-5-Diphosphomevalonate. ATP + (R)-5-Phosphomevalonate <=> ADP + (R)-5-Diphosphomevalonate (R03245, EC 2.7.4.2). Catalysed by phosphomevalonate kinase: PMVK (128078811).
(6) (R)-5-Diphosphomevalonate <=> Isopentenyl diphosphate. ATP + (R)-5-Diphosphomevalonate <=> ADP + Orthophosphate + Isopentenyl diphosphate + CO2 (R01121, EC 4.1.1.33). Catalysed by diphosphomevalonate decarboxylase: MVD (128082268).
(7) Isopentenyl diphosphate <=> Dimethylallyl diphosphate (R01123, EC 5.3.3.2). Catalysed by isopentenyl-diphosphate Delta-isomerase: IDI1 (128086985).

## C10-C20 isoprenoid biosynthesis, non-plant eukaryotes (module M00367, complete in this genome)
(1) Dimethylallyl diphosphate + Isopentenyl diphosphate <=> Geranyl diphosphate. Dimethylallyl diphosphate + Isopentenyl diphosphate <=> Diphosphate + Geranyl diphosphate (R01658, EC 2.5.1.1). Catalysed by farnesyl diphosphate synthase: FDPS (128092076); geranylgeranyl diphosphate synthase, type III: GGPS1 (128075281).
(2) Geranyl diphosphate + Isopentenyl diphosphate <=> trans,trans-Farnesyl diphosphate. Geranyl diphosphate + Isopentenyl diphosphate <=> Diphosphate + trans,trans-Farnesyl diphosphate (R02003, EC 2.5.1.10). Catalysed by farnesyl diphosphate synthase: FDPS; geranylgeranyl diphosphate synthase, type III: GGPS1.
(3) trans,trans-Farnesyl diphosphate + Isopentenyl diphosphate <=> Geranylgeranyl diphosphate. trans,trans-Farnesyl diphosphate + Isopentenyl diphosphate <=> Diphosphate + Geranylgeranyl diphosphate (R02061, EC 2.5.1.29). Catalysed by geranylgeranyl diphosphate synthase, type III: GGPS1.

## Ergocalciferol biosynthesis, FPP => ergosterol/ergocalciferol (module M00102, partly present)
(1) trans,trans-Farnesyl diphosphate <=> Presqualene diphosphate. 2 trans,trans-Farnesyl diphosphate <=> Diphosphate + Presqualene diphosphate (R00702, EC 2.5.1.21). Catalysed by farnesyl-diphosphate farnesyltransferase: FDFT1 (128085477).
(2) Presqualene diphosphate <=> Squalene. Presqualene diphosphate + NADPH + H+ <=> Diphosphate + Squalene + NADP+ (R02872, EC 2.5.1.21). Catalysed by farnesyl-diphosphate farnesyltransferase: FDFT1.
(3) Squalene <=> (S)-2,3-Epoxysqualene. Squalene + Oxygen + [Reduced NADPH---hemoprotein reductase] <=> (S)-2,3-Epoxysqualene + [Oxidized NADPH---hemoprotein reductase] + H2O (R02874, EC 1.14.14.17). Catalysed by squalene monooxygenase: SQLE (128091557).
(4) (S)-2,3-Epoxysqualene <=> Lanosterol (R03199, EC 5.4.99.7). Catalysed by lanosterol synthase: LSS (128076635).
(5) Lanosterol <=> 4,4-Dimethyl-5alpha-cholesta-8,14,24-trien-3beta-ol. Lanosterol + 3 [Reduced NADPH---hemoprotein reductase] + 3 Oxygen <=> 4,4-Dimethyl-5alpha-cholesta-8,14,24-trien-3beta-ol + Formate + 3 [Oxidized NADPH---hemoprotein reductase] + 4 H2O (R05640, EC 1.14.14.154). Catalysed by sterol 14alpha-demethylase: 128086769.
(6) 4,4-Dimethyl-5alpha-cholesta-8,14,24-trien-3beta-ol <=> 14-Demethyllanosterol. 14-Demethyllanosterol + NADP+ <=> 4,4-Dimethyl-5alpha-cholesta-8,14,24-trien-3beta-ol + NADPH + H+ (R05639, EC 1.3.1.70). Catalysed by Delta14-sterol reductase (lamin-B receptor): LBR (128078318).
(7) 14-Demethyllanosterol <=> 4alpha-Methylzymosterol-4-carboxylate. 14-Demethyllanosterol + 6 Ferrocytochrome b5 + 3 Oxygen + 6 H+ <=> 4alpha-Methylzymosterol-4-carboxylate + 6 Ferricytochrome b5 + 4 H2O (R07509, EC 1.14.18.9). Catalysed by methylsterol monooxygenase: MSMO1 (128084263).
(8) 4alpha-Methylzymosterol-4-carboxylate <=> 3-Keto-4-methylzymosterol. 4alpha-Methylzymosterol-4-carboxylate + NADP+ <=> 3-Keto-4-methylzymosterol + NADPH + H+ + CO2 (R07494, EC 1.1.1.170). Catalysed by sterol-4alpha-carboxylate 3-dehydrogenase (decarboxylating): NSDHL (128075873).
(9) 3-Keto-4-methylzymosterol <=> 4alpha-Methylzymosterol. 3-Keto-4-methylzymosterol + NADPH + H+ <=> 4alpha-Methylzymosterol + NADP+ (R07495, EC 1.1.1.270). Catalysed by 17beta-estradiol 17-dehydrogenase / 3beta-hydroxysteroid 3-dehydrogenase: HSD17B7 (128072514).
(10) 4alpha-Methylzymosterol <=> 4alpha-Carboxy-5alpha-cholesta-8,24-dien-3beta-ol. 4alpha-Methylzymosterol + 6 Ferrocytochrome b5 + 3 Oxygen + 6 H+ <=> 4alpha-Carboxy-5alpha-cholesta-8,24-dien-3beta-ol + 6 Ferricytochrome b5 + 4 H2O (R12403, EC 1.14.18.9). Catalysed by methylsterol monooxygenase: MSMO1.
(11) 4alpha-Carboxy-5alpha-cholesta-8,24-dien-3beta-ol <=> Zymosterone. 4alpha-Carboxy-5alpha-cholesta-8,24-dien-3beta-ol + NADP+ <=> Zymosterone + NADPH + H+ + CO2 (R12404, EC 1.1.1.170). Catalysed by sterol-4alpha-carboxylate 3-dehydrogenase (decarboxylating): NSDHL.
(12) Zymosterone <=> Zymosterol. Zymosterone + NADPH + H+ <=> Zymosterol + NADP+ (R12405, EC 1.1.1.270). Catalysed by 17beta-estradiol 17-dehydrogenase / 3beta-hydroxysteroid 3-dehydrogenase: HSD17B7.
(13) Zymosterol <=> Fecosterol. Reaction R04427. No gene is listed for this step.
(14) Fecosterol => Episterol. Reaction R07497. No gene is listed for this step.
(15) Episterol <=> 5-Dehydroepisterol. Episterol + 2 Ferrocytochrome b5 + Oxygen + 2 H+ <=> 5-Dehydroepisterol + 2 Ferricytochrome b5 + 2 H2O (R07491, EC 1.14.19.20). Catalysed by Delta7-sterol 5-desaturase: SC5D (128087551).
(16) 5-Dehydroepisterol <=> Ergosta-5,7,22,24(28)-tetraen-3beta-ol. Reaction R07506. No gene is listed for this step.
(17) Ergosta-5,7,22,24(28)-tetraen-3beta-ol <=> Ergosterol. Reaction R05641. No gene is listed for this step.
(18) Ergosterol => Vitamin D2. Ergosterol + hn <=> Vitamin D2 (R03677). Non-enzymatic.

## Photorespiration (module M00532, partly present)
(1) D-Ribulose 1,5-bisphosphate <=> 2-Phosphoglycolate + 3-Phospho-D-glycerate. Reaction R03140. No gene is listed for this step.
(2) 2-Phosphoglycolate <=> Glycolate. 2-Phosphoglycolate + H2O <=> Glycolate + Orthophosphate (R01334, EC 3.1.3.18). Catalysed by phosphoglycolate phosphatase: PGP (128079352).
(3) Glycolate + Oxygen <=> Glyoxylate + Hydrogen peroxide (R00475, EC 1.1.3.15). Catalysed by (S)-2-hydroxy-acid oxidase: HAO1 (128075482), HAO2 (128090435).
(4) Hydrogen peroxide <=> Oxygen. 2 Hydrogen peroxide <=> Oxygen + 2 H2O (R00009, EC 1.11.1.6). Catalysed by catalase: CAT (128086530).
(5) From the product of step 3: Glyoxylate + L-Glutamate <=> 2-Oxoglutarate + Glycine. Glycine + 2-Oxoglutarate <=> Glyoxylate + L-Glutamate (R00372, EC 2.6.1.44). Catalysed by alanine-glyoxylate transaminase / (R)-3-amino-2-methylpropionate-pyruvate transaminase: AGXT2 (128074565); alanine-glyoxylate transaminase / serine-glyoxylate transaminase / serine-pyruvate transaminase: AGXT (128081828).
  Alternative to step 5: Glyoxylate => Glycine. L-Alanine + Glyoxylate <=> Pyruvate + Glycine (R00369, EC 2.6.1.44). Catalysed by alanine-glyoxylate transaminase / (R)-3-amino-2-methylpropionate-pyruvate transaminase: AGXT2; alanine-glyoxylate transaminase / serine-glyoxylate transaminase / serine-pyruvate transaminase: AGXT.
(6) Glycine <=> L-Serine. 5,10-Methylenetetrahydrofolate + Glycine + H2O <=> Tetrahydrofolate + L-Serine (R00945, EC 2.1.2.1). Catalysed by glycine hydroxymethyltransferase: SHMT2 (128071960), SHMT1 (128079275).
(7) L-Serine + Glyoxylate <=> Hydroxypyruvate + Glycine (R00588, EC 2.6.1.45). Catalysed by alanine-glyoxylate transaminase / serine-glyoxylate transaminase / serine-pyruvate transaminase: AGXT.
(8) Hydroxypyruvate <=> D-Glycerate. D-Glycerate + NAD+ <=> Hydroxypyruvate + NADH + H+ (R01388, EC 1.1.1.81). Catalysed by glyoxylate/hydroxypyruvate reductase: GRHPR (128089760). Alternatively: D-Glycerate + NADP+ <=> Hydroxypyruvate + NADPH + H+ (R01392, EC 1.1.1.79, 1.1.1.81). Catalysed by glyoxylate/hydroxypyruvate reductase: GRHPR.
(9) D-Glycerate <=> 3-Phospho-D-glycerate. Reaction R01514. No gene is listed for this step.
(10) From the product of step 7: Glycine <=> Ammonia. Glycine + Tetrahydrofolate + NAD+ <=> 5,10-Methylenetetrahydrofolate + Ammonia + CO2 + NADH + H+ (R01221, EC 1.4.1.27). Catalysed by glycine cleavage system P protein (glycine dehydrogenase): GLDC (128089253); dihydrolipoyl dehydrogenase: DLD (128079680); glycine cleavage system T protein (aminomethyltransferase): AMT (128078486); glycine cleavage system H protein: GCSH (128082758).

## Heme biosynthesis, plants and bacteria, glutamate => heme (module M00121, partly present)
(1) L-Glutamate <=> L-Glutamyl-tRNA(Glu). tRNA(Glu) + L-Glutamate + ATP <=> L-Glutamyl-tRNA(Glu) + Diphosphate + AMP (R05578, EC 6.1.1.17). Catalysed by glutamyl-tRNA synthetase: EARS2 (128079390); bifunctional glutamyl/prolyl-tRNA synthetase: EPRS1 (128087232).
(2) L-Glutamyl-tRNA(Glu) <=> (S)-4-Amino-5-oxopentanoate. Reaction R04109. No gene is listed for this step.
(3) (S)-4-Amino-5-oxopentanoate <=> 5-Aminolevulinate. Reaction R02272. No gene is listed for this step.
(4) 5-Aminolevulinate <=> Porphobilinogen. 2 5-Aminolevulinate <=> Porphobilinogen + 2 H2O (R00036, EC 4.2.1.24). Catalysed by porphobilinogen synthase: ALAD (128079479).
(5) Porphobilinogen <=> Hydroxymethylbilane. 4 Porphobilinogen + H2O <=> Hydroxymethylbilane + 4 Ammonia (R00084, EC 2.5.1.61). Catalysed by hydroxymethylbilane synthase: HMBS (128087638).
(6) Hydroxymethylbilane <=> Uroporphyrinogen III. Hydroxymethylbilane <=> Uroporphyrinogen III + H2O (R03165, EC 4.2.1.75). Catalysed by uroporphyrinogen-III synthase: UROS (128077543).
(7) Uroporphyrinogen III <=> Coproporphyrinogen III. Uroporphyrinogen III <=> Coproporphyrinogen III + 4 CO2 (R03197, EC 4.1.1.37). Catalysed by uroporphyrinogen decarboxylase: UROD (128072834).
(8) Coproporphyrinogen III <=> Protoporphyrinogen IX. Coproporphyrinogen III + Oxygen <=> Protoporphyrinogen IX + 2 CO2 + 2 H2O (R03220, EC 1.3.3.3). Catalysed by coproporphyrinogen III oxidase: CPOX (128072004).
(9) Protoporphyrinogen IX => Protoporphyrin. Reaction R03222 or R09489 or R12605. No gene is listed for this step.
(10) Protoporphyrin <=> Heme. Protoporphyrin + Fe2+ <=> Heme + 2 H+ (R00310, EC 4.98.1.1). Catalysed by protoporphyrin/coproporphyrin ferrochelatase: FECH (128074327).

## Ornithine-ammonia cycle (module M00978, partly present)
(1) Ammonia <=> L-Glutamine. ATP + L-Glutamate + Ammonia <=> ADP + Orthophosphate + L-Glutamine (R00253, EC 6.3.1.2). Catalysed by glutamine synthetase: GLUL (128072463), 128073159.
(2) L-Glutamine <=> Carbamoyl phosphate. 2 ATP + L-Glutamine + HCO3- + H2O <=> 2 ADP + Orthophosphate + L-Glutamate + Carbamoyl phosphate (R00575, EC 6.3.5.5). Catalysed by carbamoyl-phosphate synthase / aspartate carbamoyltransferase / dihydroorotase: CAD (128082993).
(3) Carbamoyl phosphate <=> L-Citrulline. Carbamoyl phosphate + L-Ornithine <=> Orthophosphate + L-Citrulline (R01398, EC 2.1.3.3). Catalysed by ornithine carbamoyltransferase: OTC (128076536).
(4) L-Citrulline <=> N-(L-Arginino)succinate. ATP + L-Citrulline + L-Aspartate <=> AMP + Diphosphate + N-(L-Arginino)succinate (R01954, EC 6.3.4.5). Catalysed by argininosuccinate synthase: ASS1 (128073713).
(5) N-(L-Arginino)succinate <=> L-Arginine. N-(L-Arginino)succinate <=> Fumarate + L-Arginine (R01086, EC 4.3.2.1). Catalysed by argininosuccinate lyase: 128083571, 128083572.
(6) L-Arginine <=> CO2 + Ammonia. Reaction R13308. No gene is listed for this step.

## Glyoxylate cycle (module M00012, partly present)
(1) Acetyl-CoA + Oxaloacetate <=> Citrate. Citrate + CoA <=> Acetyl-CoA + H2O + Oxaloacetate (R00351, EC 2.3.3.1). Catalysed by citrate synthase: CS (128071945).
(2) Citrate <=> cis-Aconitate. Citrate <=> cis-Aconitate + H2O (R01325, EC 4.2.1.3). Catalysed by aconitate hydratase: ACO2 (128073102), ACO1 (128089740).
(3) cis-Aconitate <=> Isocitrate. Isocitrate <=> cis-Aconitate + H2O (R01900, EC 4.2.1.3). Catalysed by aconitate hydratase: ACO2, ACO1.
(4) Isocitrate <=> Glyoxylate. Reaction R00479. No gene is listed for this step.
(5) Acetyl-CoA + Glyoxylate => (S)-Malate. Reaction R00472 or R00473 then R10612. No gene is listed for this step.
(6) (S)-Malate <=> Oxaloacetate. (S)-Malate + NAD+ <=> Oxaloacetate + NADH + H+ (R00342, EC 1.1.1.37). Catalysed by malate dehydrogenase: MDH1 (128088588); malate dehydrogenase: MDH2 (128083336).

## Further reactions
  Obtusifoliol <=> 4alpha-Methyl-5alpha-ergosta-8,14,24(28)-trien-3beta-ol. Obtusifoliol + 3 [Reduced NADPH---hemoprotein reductase] + 3 Oxygen <=> 4alpha-Methyl-5alpha-ergosta-8,14,24(28)-trien-3beta-ol + Formate + 3 [Oxidized NADPH---hemoprotein reductase] + 4 H2O (R05731, EC 1.14.14.154). Catalysed by sterol 14alpha-demethylase: 128086769.
  Delta7-Avenasterol <=> 5-Dehydroavenasterol. Delta7-Avenasterol + 2 Ferrocytochrome b5 + Oxygen + 2 H+ <=> 5-Dehydroavenasterol + 2 Ferricytochrome b5 + 2 H2O (R07486, EC 1.14.19.20). Catalysed by Delta7-sterol 5-desaturase: SC5D.
  5-Dehydroavenasterol <=> Isofucosterol (R07487, EC 1.3.1.21). Catalysed by 7-dehydrocholesterol reductase: DHCR7 (128085617).
  Isofucosterol <=> beta-Sitosterol. Isofucosterol + NADPH + H+ <=> beta-Sitosterol + NADP+ (R07488, EC 1.3.1.-). Catalysed by Delta24-sterol reductase: DHCR24 (128072582).
  5-Dehydroepisterol <=> 24-Methylenecholesterol (R07492, EC 1.3.1.21). Catalysed by 7-dehydrocholesterol reductase: DHCR7.
  24-Methylenecholesterol <=> Campesterol. 24-Methylenecholesterol + NADPH + H+ <=> Campesterol + NADP+ (R07493, EC 1.3.1.-). Catalysed by Delta24-sterol reductase: DHCR24.
  OPC8-CoA <=> trans-2-Enoyl-OPC8-CoA. OPC8-CoA + FAD <=> trans-2-Enoyl-OPC8-CoA + FADH2 (R07888, EC 1.3.3.6). Catalysed by acyl-CoA oxidase: ACOX3 (128080470), ACOX1 (128083209).
  3-Oxo-OPC8-CoA <=> OPC6-CoA. OPC6-CoA + Acetyl-CoA <=> CoA + 3-Oxo-OPC8-CoA (R07891, EC 2.3.1.16). Catalysed by acetyl-CoA acyltransferase 1: ACAA1.
  OPC6-CoA <=> trans-2-Enoyl-OPC6-CoA. OPC6-CoA + FAD <=> trans-2-Enoyl-OPC6-CoA + FADH2 (R07892, EC 1.3.3.6). Catalysed by acyl-CoA oxidase: ACOX3, ACOX1.
  3-Oxo-OPC6-CoA <=> OPC4-CoA. OPC4-CoA + Acetyl-CoA <=> CoA + 3-Oxo-OPC6-CoA (R07895, EC 2.3.1.16). Catalysed by acetyl-CoA acyltransferase 1: ACAA1.
  OPC4-CoA <=> trans-2-Enoyl-OPC4-CoA. OPC4-CoA + FAD <=> trans-2-Enoyl-OPC4-CoA + FADH2 (R07896, EC 1.3.3.6). Catalysed by acyl-CoA oxidase: ACOX3, ACOX1.
  3-Oxo-OPC4-CoA <=> (+)-7-Isojasmonic acid CoA. (+)-7-Isojasmonic acid CoA + Acetyl-CoA <=> CoA + 3-Oxo-OPC4-CoA (R07899, EC 2.3.1.16). Catalysed by acetyl-CoA acyltransferase 1: ACAA1.
  3-Methyl-2-oxobutanoic acid <=> L-Valine. L-Valine + 2-Oxoglutarate <=> 3-Methyl-2-oxobutanoic acid + L-Glutamate (R01214, EC 2.6.1.42). Catalysed by branched-chain amino acid aminotransferase: BCAT1 (128084578).
  (S)-3-Methyl-2-oxopentanoic acid <=> L-Isoleucine. L-Isoleucine + 2-Oxoglutarate <=> (S)-3-Methyl-2-oxopentanoic acid + L-Glutamate (R02199, EC 2.6.1.42). Catalysed by branched-chain amino acid aminotransferase: BCAT1.
  alpha-D-Sedoheptulopyranose 7-phosphate <=> 2-epi-5-epi-Valiolone. alpha-D-Sedoheptulopyranose 7-phosphate <=> 2-epi-5-epi-Valiolone + Orthophosphate (R10937, EC 4.2.3.152). Catalysed by 2-epi-5-epi-valiolone synthase: 128078648.
  Riboflavin <=> FMN. ATP + Riboflavin <=> ADP + FMN (R00549, EC 2.7.1.26). Catalysed by riboflavin kinase: 128089537, RFK (128089719).
  FMN <=> FAD. ATP + FMN <=> Diphosphate + FAD (R00161, EC 2.7.7.2). Catalysed by FAD synthetase: FLAD1 (128078805).
  4-Hydroxybenzoate + all-trans-Polyprenyl diphosphate <=> 4-Hydroxy-3-polyprenylbenzoate. all-trans-Polyprenyl diphosphate + 4-Hydroxybenzoate <=> 4-Hydroxy-3-polyprenylbenzoate + Diphosphate (R05000, EC 2.5.1.39). Catalysed by 4-hydroxybenzoate polyprenyltransferase: COQ2 (128080529).
  2-Methoxy-6-all-trans-polyprenyl-1,4-benzoquinol <=> 5-Methoxy-2-methyl-3-(all-trans-polyprenyl)benzene-1,4-diol. S-Adenosyl-L-methionine + 2-Methoxy-6-all-trans-polyprenyl-1,4-benzoquinol <=> S-Adenosyl-L-homocysteine + 5-Methoxy-2-methyl-3-(all-trans-polyprenyl)benzene-1,4-diol (R09737, EC 2.1.1.201). Catalysed by 2-methoxy-6-polyprenyl-1,4-benzoquinol methylase: COQ5 (128084078).
  5-Methoxy-2-methyl-3-(all-trans-polyprenyl)benzene-1,4-diol <=> 3-Demethylubiquinol. 5-Methoxy-2-methyl-3-(all-trans-polyprenyl)benzene-1,4-diol + Reduced acceptor + Oxygen <=> 3-Demethylubiquinol + Acceptor + H2O (R12067, EC 1.14.99.60). Catalysed by 3-demethoxyubiquinol 3-hydroxylase: COQ7 (128079075).
  D-Fructose 6-phosphate <=> D-Mannose 6-phosphate. D-Mannose 6-phosphate <=> D-Fructose 6-phosphate (R00772, EC 5.3.1.8). Catalysed by mannose-6-phosphate isomerase: MPI (128075241).
  D-Mannose 6-phosphate <=> D-Mannose 1-phosphate (R01818, EC 5.4.2.8). Catalysed by phosphomannomutase: PMM1 (128073353), PMM2 (128079201).
  D-Mannose 1-phosphate <=> GDP-mannose. GTP + D-Mannose 1-phosphate <=> Diphosphate + GDP-mannose (R00885, EC 2.7.7.13). Catalysed by mannose-1-phosphate guanylyltransferase: GMPPA (128076909), GMPPB (128078286).
  Glycine <=> 5-Aminolevulinate. Succinyl-CoA + Glycine <=> 5-Aminolevulinate + CoA + CO2 (R00830, EC 2.3.1.37). Catalysed by 5-aminolevulinate synthase: ALAS1 (128078505).
  L-Methionine <=> S-Adenosyl-L-methionine. Orthophosphate + Diphosphate + S-Adenosyl-L-methionine <=> ATP + L-Methionine + H2O (R00177, EC 2.5.1.6). Catalysed by S-adenosylmethionine synthetase: MAT1A (128077926), MAT2B (128081508), 128089225.
  L-Tryptophan <=> Tryptamine. L-Tryptophan <=> Tryptamine + CO2 (R00685, EC 4.1.1.105, 4.1.1.28). Catalysed by aromatic-L-amino-acid/L-tryptophan decarboxylase: DDC (128090839).
  Amylose <=> Starch (R02110, EC 2.4.1.18). Catalysed by 1,4-alpha-glucan branching enzyme: GBE1 (128090908).
  L-Aspartate <=> beta-Alanine. L-Aspartate <=> beta-Alanine + CO2 (R00489, EC 4.1.1.11, 4.1.1.15). Catalysed by glutamate decarboxylase: GAD1 (128077118), GAD2 (128086142); sulfinoalanine decarboxylase / aspartate 1-decarboxylase: GADL1 (128086892).
  dTDP-glucose <=> dTDP-4-oxo-6-deoxy-D-glucose. dTDP-glucose <=> dTDP-4-oxo-6-deoxy-D-glucose + H2O (R06513, EC 4.2.1.46). Catalysed by dTDP-glucose 4,6-dehydratase: TGDS (128071570).
  Phenylpyruvate <=> L-Phenylalanine. L-Phenylalanine + 2-Oxoglutarate <=> Phenylpyruvate + L-Glutamate (R00694, EC 2.6.1.1, 2.6.1.5). Catalysed by tyrosine aminotransferase: TAT (128082308); aspartate aminotransferase, cytoplasmic: GOT1 (128078033); aspartate aminotransferase, mitochondrial: GOT2 (128081797).
  24-Methylenecholesterol <=> 24-epi-Campesterol. 24-Methylenecholesterol + NADPH + H+ <=> 24-epi-Campesterol + NADP+ (R11096, EC 1.3.1.-). Catalysed by Delta24-sterol reductase: DHCR24.
  trans,trans-Farnesyl diphosphate <=> ditrans,polycis-Polyprenyl diphosphate. trans,trans-Farnesyl diphosphate + n Isopentenyl diphosphate <=> ditrans,polycis-Polyprenyl diphosphate + n Diphosphate (R05556, EC 2.5.1.87). Catalysed by ditrans,polycis-polyprenyl diphosphate synthase: DHDDS (128088482); dehydrodolichyl diphosphate syntase complex subunit NUS1: NUS1 (128075194).
  trans,trans-Farnesyl diphosphate <=> all-trans-Decaprenyl diphosphate. trans,trans-Farnesyl diphosphate + 7 Isopentenyl diphosphate <=> all-trans-Decaprenyl diphosphate + 7 Diphosphate (R09249, EC 2.5.1.91). Catalysed by decaprenyl-diphosphate synthase subunit 1: PDSS1 (128086180); decaprenyl-diphosphate synthase subunit 2: PDSS2 (128075606).
  trans,trans-Farnesyl diphosphate <=> S-Farnesyl protein. trans,trans-Farnesyl diphosphate + Protein-cysteine <=> S-Farnesyl protein + Diphosphate (R09844, EC 2.5.1.58). Catalysed by protein farnesyltransferase subunit beta: FNTB (128087104); protein farnesyltransferase/geranylgeranyltransferase type-1 subunit alpha: 128089695.
  S-Farnesyl protein <=> Protein C-terminal S-farnesyl-L-cysteine. S-Farnesyl protein + H2O <=> Protein C-terminal S-farnesyl-L-cysteine + Peptide (R09845, EC 3.4.24.84). Catalysed by STE24 endopeptidase: ZMPSTE24 (128088537).
  Protein C-terminal S-farnesyl-L-cysteine <=> Protein C-terminal S-farnesyl-L-cysteine methyl ester. S-Adenosyl-L-methionine + Protein C-terminal S-farnesyl-L-cysteine <=> S-Adenosyl-L-homocysteine + Protein C-terminal S-farnesyl-L-cysteine methyl ester (R04496, EC 2.1.1.100). Catalysed by protein-S-isoprenylcysteine O-methyltransferase: ICMT (128084940).
  Farnesylcysteine <=> 2-trans,6-trans-Farnesal. Farnesylcysteine + Oxygen + H2O <=> 2-trans,6-trans-Farnesal + L-Cysteine + Hydrogen peroxide (R09562, EC 1.8.3.5, 1.8.3.6). Catalysed by prenylcysteine oxidase / farnesylcysteine lyase: PCYOX1L (128081502), PCYOX1 (128090183).
  Lanosterol <=> 4,4-Dimethyl-5alpha-cholesta-8,14,24-trien-3beta-ol. Lanosterol + 6 Reduced ferredoxin + 6 H+ + 3 Oxygen <=> 4,4-Dimethyl-5alpha-cholesta-8,14,24-trien-3beta-ol + Formate + 6 Oxidized ferredoxin + 4 H2O (R12323, EC 1.14.15.36). Catalysed by sterol 14alpha-demethylase: 128086769.
  Zymosterol <=> 5alpha-Cholest-8-en-3beta-ol. Zymosterol + NADPH + H+ <=> 5alpha-Cholest-8-en-3beta-ol + NADP+ (R07498, EC 1.3.1.72). Catalysed by Delta24-sterol reductase: DHCR24.
  Acyl-carrier protein + Malonyl-CoA <=> Malonyl-[acyl-carrier protein]. Malonyl-CoA + Acyl-carrier protein <=> CoA + Malonyl-[acyl-carrier protein] (R01626, EC 2.3.1.39). Catalysed by [acyl-carrier-protein] S-malonyltransferase: MCAT (128084516).
  Acetyl-CoA + Oxaloacetate <=> Citrate. ATP + Citrate + CoA <=> ADP + Orthophosphate + Acetyl-CoA + Oxaloacetate (R00352, EC 2.3.3.8). Catalysed by ATP citrate (pro-S)-lyase: ACLY (128089165).
  Acetyl-CoA <=> Malonyl-CoA. ATP + Acetyl-CoA + HCO3- <=> ADP + Orthophosphate + Malonyl-CoA (R00742, EC 6.4.1.2). Catalysed by acetyl-CoA carboxylase / biotin carboxylase 2: ACACB (128084701); acetyl-CoA carboxylase / biotin carboxylase 1: ACACA (128083538).
  Acetaldehyde <=> Acetate. Acetaldehyde + NAD+ + H2O <=> Acetate + NADH + H+ (R00710, EC 1.2.1.3). Catalysed by aldehyde dehydrogenase (NAD+): ALDH3A2 (128083716), ALDH2 (128084723); aldehyde dehydrogenase family 9 member A1: ALDH9A1 (128072499); aldehyde dehydrogenase family 7 member A1: ALDH7A1 (128089315).
  Acetate <=> Acetyl-CoA. ATP + Acetate + CoA <=> AMP + Diphosphate + Acetyl-CoA (R00235, EC 6.2.1.1). Catalysed by acetyl-CoA synthetase: ACSS1 (128077235), ACSS2 (128081127), 128087142.
  Propanoyl-CoA + Acetyl-CoA <=> 2-Methylacetoacetyl-CoA. Propanoyl-CoA + Acetyl-CoA <=> CoA + 2-Methylacetoacetyl-CoA (R00927, EC 2.3.1.16). Catalysed by acetyl-CoA acyltransferase 2: ACAA2; acetyl-CoA acyltransferase: HADHB; acetyl-CoA acyltransferase 1: ACAA1.
  cis-beta-D-Glucosyl-2-hydroxycinnamate <=> cis-2-Hydroxycinnamate. cis-beta-D-Glucosyl-2-hydroxycinnamate + H2O <=> cis-2-Hydroxycinnamate + D-Glucose (R04998, EC 3.2.1.21). Catalysed by beta-glucosidase: 128088344.
  Acetaldehyde <=> Acetate. Acetaldehyde + NADP+ + H2O <=> Acetate + NADPH + H+ (R00711, EC 1.2.1.5). Catalysed by aldehyde dehydrogenase (NAD(P)+): 128087099, 128087100, 128087102.
  Very-long-chain acyl-CoA + Malonyl-CoA <=> Very-long-chain 3-oxoacyl-CoA. Very-long-chain acyl-CoA + Malonyl-CoA <=> Very-long-chain 3-oxoacyl-CoA + CO2 + CoA (R10825, EC 2.3.1.199). Catalysed by elongation of very long chain fatty acids protein 6: ELOVL3 (128077701), ELOVL6 (128080062); elongation of very long chain fatty acids protein 2: ELOVL2 (128087847); elongation of very long chain fatty acids protein 5: ELOVL5 (128077591); elongation of very long chain fatty acids protein 1: ELOVL1 (128072362); elongation of very long chain fatty acids protein 4: ELOVL4 (128087221); elongation of very long chain fatty acids protein 7: ELOVL7 (128074530).
  Malonyl-CoA <=> Dodecanoyl-[acyl-carrier protein]. Malonyl-CoA + Acetyl-CoA <=> Dodecanoyl-[acyl-carrier protein] (R11671). Catalysed by [acyl-carrier-protein] S-malonyltransferase: MCAT.
  4-Hydroxybenzoate + all-trans-Nonaprenyl diphosphate <=> 3-Nonaprenyl-4-hydroxybenzoate. all-trans-Nonaprenyl diphosphate + 4-Hydroxybenzoate <=> Diphosphate + 3-Nonaprenyl-4-hydroxybenzoate (R07273, EC 2.5.1.39). Catalysed by 4-hydroxybenzoate polyprenyltransferase: COQ2.
  (9Z,12Z,15Z)-Octadecatrienoic acid <=> Stearidonic acid. (9Z,12Z,15Z)-Octadecatrienoic acid + Reduced acceptor + Oxygen <=> Stearidonic acid + Acceptor + 2 H2O (R07861, EC 1.14.19.-). Catalysed by acyl-CoA 6-desaturase (Delta-6 desaturase): 128085490.
  L-Aspartate <=> Oxaloacetate. L-Aspartate + 2-Oxoglutarate <=> Oxaloacetate + L-Glutamate (R00355, EC 2.6.1.1). Catalysed by aspartate aminotransferase, cytoplasmic: GOT1; aspartate aminotransferase, mitochondrial: GOT2.
  Pyruvate <=> Phosphoenolpyruvate. ATP + Pyruvate <=> ADP + Phosphoenolpyruvate (R00200, EC 2.7.1.40). Catalysed by pyruvate kinase: PKM (128075388).
  Pyruvate <=> Acetyl-CoA. Pyruvate + CoA + NAD+ <=> Acetyl-CoA + CO2 + NADH + H+ (R00209, EC 1.2.1.104). Catalysed by pyruvate dehydrogenase E1 component subunit alpha: PDHA1 (128076403); pyruvate dehydrogenase E1 component subunit beta: PDHB (128078696); dihydrolipoyl dehydrogenase: DLD; pyruvate dehydrogenase E2 component (dihydrolipoyllysine-residue acetyltransferase): DLAT (128087475).
  Oxaloacetate <=> Phosphoenolpyruvate. GTP + Oxaloacetate <=> GDP + Phosphoenolpyruvate + CO2 (R00431, EC 4.1.1.32). Catalysed by phosphoenolpyruvate carboxykinase (GTP): PCK1 (128081067).
  Oxaloacetate <=> Phosphoenolpyruvate. ITP + Oxaloacetate <=> IDP + Phosphoenolpyruvate + CO2 (R00726, EC 4.1.1.32). Catalysed by phosphoenolpyruvate carboxykinase (GTP): PCK1.
  Sinapyl alcohol <=> Syringyl lignin (R03919, EC 1.11.1.7). Catalysed by peroxiredoxin 6: PRDX6 (128072664).
  3,4-Dihydroxy-L-phenylalanine <=> Dopamine. 3,4-Dihydroxy-L-phenylalanine <=> Dopamine + CO2 (R02080, EC 4.1.1.28). Catalysed by aromatic-L-amino-acid/L-tryptophan decarboxylase: DDC.
  Dopamine <=> 3,4-Dihydroxyphenylacetaldehyde. Dopamine + H2O + Oxygen <=> 3,4-Dihydroxyphenylacetaldehyde + Ammonia + Hydrogen peroxide (R04300, EC 1.4.3.21, 1.4.3.4). Catalysed by monoamine oxidase: 128076480, 128076573; primary-amine oxidase: 128089109, 128089110.
  L-Tyrosine <=> 3-(4-Hydroxyphenyl)pyruvate. L-Tyrosine + H2O + Oxygen <=> 3-(4-Hydroxyphenyl)pyruvate + Ammonia + Hydrogen peroxide (R00729, EC 1.4.3.2). Catalysed by L-amino-acid oxidase: IL4I1 (128075039).
  L-Tyrosine <=> 3,4-Dihydroxy-L-phenylalanine. L-Tyrosine + Oxygen <=> 3,4-Dihydroxy-L-phenylalanine + H2O (R00731, EC 1.14.18.1). Catalysed by tyrosinase: TYR (128074250).
  L-Tyrosine <=> 3-(4-Hydroxyphenyl)pyruvate. L-Tyrosine + 2-Oxoglutarate <=> 3-(4-Hydroxyphenyl)pyruvate + L-Glutamate (R00734, EC 2.6.1.1, 2.6.1.5). Catalysed by tyrosine aminotransferase: TAT; aspartate aminotransferase, cytoplasmic: GOT1; aspartate aminotransferase, mitochondrial: GOT2.
  L-Tyrosine <=> Tyramine. L-Tyrosine <=> Tyramine + CO2 (R00736, EC 4.1.1.28). Catalysed by aromatic-L-amino-acid/L-tryptophan decarboxylase: DDC.
  Tyramine <=> Dopamine. Tyramine + Oxygen + NADH + H+ <=> Dopamine + NAD+ + H2O (R02383, EC 1.14.18.1). Catalysed by tyrosinase: TYR.
  L-Tyrosine <=> 3,4-Dihydroxy-L-phenylalanine. L-Tyrosine + Tetrahydrobiopterin + Oxygen <=> 3,4-Dihydroxy-L-phenylalanine + 4a-Hydroxytetrahydrobiopterin (R07212, EC 1.14.16.2). Catalysed by tyrosine 3-monooxygenase: 128073251, TH (128086190).
  Coniferyl alcohol <=> Guaiacyl lignin (R02596, EC 1.11.1.7). Catalysed by peroxiredoxin 6: PRDX6.
  4-Coumaryl alcohol <=> p-Hydroxyphenyl lignin (R04007, EC 1.11.1.7). Catalysed by peroxiredoxin 6: PRDX6.
  Dimethylallyl diphosphate <=> tRNA containing 6-isopentenyladenosine. Dimethylallyl diphosphate + tRNA adenine <=> Diphosphate + tRNA containing 6-isopentenyladenosine (R01122, EC 2.5.1.75). Catalysed by tRNA dimethylallyltransferase: TRIT1 (128088370).
  Menaquinone <=> Menaquinol. Menaquinone + H+ + NADH <=> Menaquinol + NAD+ (R02964, EC 1.6.5.2). Catalysed by NAD(P)H dehydrogenase (quinone): NQO1 (128082414).
  Menaquinone <=> 2,3-Epoxymenaquinone. 2,3-Epoxymenaquinone + Dithiothreitol <=> Menaquinone + Oxidized dithiothreitol + H2O (R09992, EC 1.17.4.4). Catalysed by vitamin-K-epoxide reductase (warfarin-sensitive): VKORC1L1 (128083579).
  Phylloquinol <=> Phylloquinone. Phylloquinone + NADH + H+ <=> Phylloquinol + NAD+ (R03816, EC 1.6.5.2). Catalysed by NAD(P)H dehydrogenase (quinone): NQO1.
  Phylloquinone <=> Vitamin K1 epoxide. Phylloquinone + Oxidized dithiothreitol + H2O <=> Vitamin K1 epoxide + Dithiothreitol (R03511, EC 1.17.4.4). Catalysed by vitamin-K-epoxide reductase (warfarin-sensitive): VKORC1L1.
  L-Histidine <=> Histamine. L-Histidine <=> Histamine + CO2 (R01167, EC 4.1.1.22). Catalysed by histidine decarboxylase: HDC (128075618).
  2-Oxoglutarate <=> Succinyl-CoA. 2-Oxoglutarate + CoA + NAD+ <=> Succinyl-CoA + CO2 + NADH + H+ (R08549, EC 1.2.1.105). Catalysed by 2-oxoglutarate dehydrogenase E1 component: OGDHL (128078003), OGDH (128090209); dihydrolipoyl dehydrogenase: DLD; 2-oxoglutarate dehydrogenase E2 component (dihydrolipoamide succinyltransferase): DLST (128086965).
  L-Glutamate <=> L-Glutamyl 5-phosphate. ATP + L-Glutamate <=> ADP + L-Glutamyl 5-phosphate (R00239, EC 2.7.2.11). Catalysed by delta-1-pyrroline-5-carboxylate synthetase: ALDH18A1 (128077510).
  Uroporphyrinogen I <=> Coproporphyrinogen I. Uroporphyrinogen I <=> Coproporphyrinogen I + 4 CO2 (R04972, EC 4.1.1.37). Catalysed by uroporphyrinogen decarboxylase: UROD.
  Heme <=> Biliverdin. Heme + 3 [Reduced NADPH---hemoprotein reductase] + 3 Oxygen <=> Biliverdin + CO + Fe2+ + 3 [Oxidized NADPH---hemoprotein reductase] + 3 H2O (R00311, EC 1.14.14.18). Catalysed by heme oxygenase 1: HMOX1 (128073389); heme oxygenase 2: HMOX2 (128078955).
  Heme <=> Heme O. Heme + H2O + trans,trans-Farnesyl diphosphate <=> Heme O + Diphosphate (R07411, EC 2.5.1.141). Catalysed by heme o synthase: 128083249.
  Heme O <=> Heme A. Heme O + H2O + 2 Acceptor <=> Heme A + 2 Reduced acceptor (R07412, EC 1.17.99.9). Catalysed by heme a synthase: COX15 (128078035).
  3-Phospho-D-glycerate <=> 3-Phospho-D-glyceroyl phosphate. ATP + 3-Phospho-D-glycerate <=> ADP + 3-Phospho-D-glyceroyl phosphate (R01512, EC 2.7.2.3). Catalysed by phosphoglycerate kinase: PGK1 (128076004).
  3-Phospho-D-glycerate <=> 3-Phosphonooxypyruvate. 3-Phospho-D-glycerate + NAD+ <=> 3-Phosphonooxypyruvate + NADH + H+ (R01513, EC 1.1.1.95). Catalysed by D-3-phosphoglycerate dehydrogenase / 2-oxoglutarate reductase: PHGDH (128072250).
  L-Serine <=> Pyruvate. L-Serine <=> Pyruvate + Ammonia (R00220, EC 4.3.1.17, 4.3.1.19). Catalysed by threonine dehydratase: 128077917; L-serine/L-threonine ammonia-lyase: SDSL (128083823).
  L-Serine <=> O-Phospho-L-serine. O-Phospho-L-serine + H2O <=> L-Serine + Orthophosphate (R00582, EC 3.1.3.3). Catalysed by phosphoserine phosphatase: PSPH (128083709).
  O-Phospho-L-serine <=> 3-Phosphonooxypyruvate. O-Phospho-L-serine + 2-Oxoglutarate <=> 3-Phosphonooxypyruvate + L-Glutamate (R04173, EC 2.6.1.52). Catalysed by phosphoserine aminotransferase: PSAT1 (128089399).
  L-Serine <=> L-Cysteine. L-Serine + Hydrogen sulfide <=> L-Cysteine + H2O (R00891, EC 4.2.1.22). Catalysed by cystathionine beta-synthase: CBS (128076492).
  L-Serine <=> L-Cystathionine. L-Serine + L-Homocysteine <=> L-Cystathionine + H2O (R01290, EC 4.2.1.22). Catalysed by cystathionine beta-synthase: CBS.
  L-Cystathionine <=> L-Cysteine. L-Cystathionine + H2O <=> L-Cysteine + Ammonia + 2-Oxobutanoate (R01001, EC 4.4.1.1). Catalysed by cystathionine gamma-lyase: CTH (128072758).
  L-Cystathionine <=> L-Homocysteine. L-Cystathionine + H2O <=> L-Homocysteine + Ammonia + Pyruvate (R01286, EC 4.4.1.13). Catalysed by kynurenine---oxoglutarate transaminase / cysteine-S-conjugate beta-lyase / glutamine---phenylpyruvate transaminase: KYAT3 (128072624), KYAT1 (128074073).
  L-Homocysteine <=> L-Methionine. 5-Methyltetrahydrofolate + L-Homocysteine <=> Tetrahydrofolate + L-Methionine (R00946, EC 2.1.1.13). Catalysed by 5-methyltetrahydrofolate--homocysteine methyltransferase: MTR (128079237).
  2-Oxo-5-methylthiopentanoic acid <=> Homomethionine. 2-Oxo-5-methylthiopentanoic acid + L-Amino acid <=> Homomethionine + 2-Oxo acid (R08622, EC 2.6.1.-). Catalysed by branched-chain amino acid aminotransferase: BCAT1.
  L-Homocysteine <=> L-Methionine. Betaine + L-Homocysteine <=> N,N-Dimethylglycine + L-Methionine (R02821, EC 2.1.1.5). Catalysed by betaine-homocysteine S-methyltransferase: 128074393.
  D-Glycerate <=> 2-Phospho-D-glycerate. D-Glycerate + ATP <=> 2-Phospho-D-glycerate + ADP (R08572, EC 2.7.1.165). Catalysed by glycerate 2-kinase: GLYCTK (128078293).
  2-Phospho-D-glycerate <=> Phosphoenolpyruvate. 2-Phospho-D-glycerate <=> Phosphoenolpyruvate + H2O (R00658, EC 4.2.1.11). Catalysed by enolase 1/2/3: ENO1 (128084950), ENO2 (128089887); enolase 4: ENO4 (128077517).
  2-Phospho-D-glycerate <=> 3-Phospho-D-glycerate (R01518, EC 5.4.2.11). Catalysed by 2,3-bisphosphoglycerate-dependent phosphoglycerate mutase: PGAM1 (128077751); bisphosphoglycerate/phosphoglycerate mutase: BPGM (128073371).
  Ammonia <=> L-Glutamine. L-Glutamine + H2O <=> L-Glutamate + Ammonia (R00256, EC 3.5.1.2, 6.3.5.5). Catalysed by glutaminase: GLS (128077104); carbamoyl-phosphate synthase / aspartate carbamoyltransferase / dihydroorotase: CAD.
  L-Proline <=> (S)-1-Pyrroline-5-carboxylate. L-Proline + NAD+ <=> (S)-1-Pyrroline-5-carboxylate + NADH + H+ (R01248, EC 1.5.1.2). Catalysed by pyrroline-5-carboxylate reductase: PYCR1 (128083138), PYCR3 (128091617).
  L-Proline <=> (S)-1-Pyrroline-5-carboxylate. L-Proline + NADP+ <=> (S)-1-Pyrroline-5-carboxylate + NADPH + H+ (R01251, EC 1.5.1.2). Catalysed by pyrroline-5-carboxylate reductase: PYCR1, PYCR3.
  L-Proline <=> (S)-1-Pyrroline-5-carboxylate. L-Proline + Quinone <=> (S)-1-Pyrroline-5-carboxylate + Hydroquinone (R01253, EC 1.5.5.2). Catalysed by proline dehydrogenase: PRODH (128083962).
  ATP + Glycerol <=> ADP + sn-Glycerol 3-phosphate (R00847, EC 2.7.1.30). Catalysed by glycerol kinase: GK (128076467).
  ATP + Glycerone <=> ADP + Glycerone phosphate (R01011, EC 2.7.1.29). Catalysed by triose/dihydroxyacetone kinase / FAD-AMP lyase (cyclizing): TKFC (128087096).
  ADP <=> ATP. ATP + H2O <=> ADP + Orthophosphate (R00086, EC 3.6.1.15, 3.6.1.5, 3.6.1.-). Catalysed by adenosinetriphosphatase: ENTPD2 (128079780); apyrase: ENTPD1 (128078029), 128079779, 128079781, 128079782, ENTPD3 (128086891); nucleoside-triphosphatase: NTPCR (128074761).
  ATP + 1-Acylglycerol <=> ADP + 1-Acyl-sn-glycerol 3-phosphate (R02757, EC 2.7.1.94). Catalysed by acylglycerol kinase: AGK (128074066).
  Links 1-Acylglycerol and Glycerol. 1-Acylglycerol + H2O <=> Glycerol + Fatty acid (R01351, EC 3.1.1.23). Catalysed by acylglycerol lipase: MGLL (128078520).
  Links Glycerol and D-Glyceraldehyde. Glycerol + NAD+ <=> D-Glyceraldehyde + NADH + H+ (R01036, EC 1.1.1.21). Catalysed by aldehyde reductase: 128073175, 128073366, 128073368, 128073369.
  Links D-Glyceraldehyde and D-Glycerate. D-Glyceraldehyde + NAD+ + H2O <=> D-Glycerate + NADH + H+ (R01752, EC 1.2.1.3). Catalysed by aldehyde dehydrogenase (NAD+): ALDH3A2, ALDH2; aldehyde dehydrogenase family 9 member A1: ALDH9A1; aldehyde dehydrogenase family 7 member A1: ALDH7A1.
  Links Glycerol and Triacylglycerol. Glycerol + Fatty acid <=> Triacylglycerol (R01350, EC 3.1.1.34). Catalysed by lipoprotein lipase: LPL (128089221).
  Links Triacylglycerol and 1,2-Diacyl-sn-glycerol. Triacylglycerol + H2O <=> 1,2-Diacyl-sn-glycerol + Fatty acid (R02250, EC 3.1.1.3). Catalysed by bile salt-stimulated lipase: CEL (128073236); pancreatic triacylglycerol lipase: 128078139; pancreatic lipase-related protein 3: 128077837, 128077839; patatin-like phospholipase domain-containing protein 2: 128084531, PNPLA2 (128085418); hepatic triacylglycerol lipase: LIPC (128075129); endothelial lipase: LIPG (128074323).
